# Citrate cycle (TCA cycle) - Brucella suis VBI22
KEGG pathway bsv00020
Organism: Brucella suis VBI22 (Prokaryotes > Bacteria > Alphaproteobacteria > Brucella)
Projected from a reference pathway through KEGG orthologs, so not all of it need apply to this organism.
Class: Metabolism > Carbohydrate metabolism

The citrate cycle (TCA cycle, Krebs cycle) is an important aerobic pathway for the final steps of the oxidation of carbohydrates and fatty acids. The cycle starts with acetyl-CoA, the activated form of acetate, derived from glycolysis and pyruvate oxidation for carbohydrates and from beta oxidation of fatty acids. The two-carbon acetyl group in acetyl-CoA is transferred to the four-carbon compound of oxaloacetate to form the six-carbon compound of citrate. In a series of reactions two carbons in citrate are oxidized to CO2 and the reaction pathway supplies NADH for use in the oxidative phosphorylation and other metabolic processes. The pathway also supplies important precursor metabolites including 2-oxoglutarate. At the end of the cycle the remaining four-carbon part is transformed back to oxaloacetate. According to the genome sequence data, many organisms seem to lack genes for the full cycle, but contain genes for specific segments.

## Citrate cycle (TCA cycle, Krebs cycle) (module M00009, complete in this genome)
1) Acetyl-CoA + Oxaloacetate <=> Citrate. Citrate + CoA <=> Acetyl-CoA + H2O + Oxaloacetate (R00351, EC 2.3.3.1). Catalysed by citrate synthase: gltA (BSVBI22_A1144).
2) Citrate <=> Isocitrate. Citrate <=> cis-Aconitate + H2O (R01325, EC 4.2.1.3). Catalysed by aconitate hydratase: acnA (BSVBI22_A0093). Then: Isocitrate <=> cis-Aconitate + H2O (R01900, EC 4.2.1.3). Catalysed by aconitate hydratase: acnA. Alternatively: Citrate <=> Isocitrate (R01324, EC 4.2.1.3). Catalysed by aconitate hydratase: acnA.
3) Isocitrate => 2-Oxoglutarate. Isocitrate + NADP+ <=> Oxalosuccinate + NADPH + H+ (R01899, EC 1.1.1.42). Catalysed by isocitrate dehydrogenase: BSVBI22_A1195. Then: Oxalosuccinate <=> 2-Oxoglutarate + CO2 (R00268, EC 1.1.1.42). Catalysed by isocitrate dehydrogenase: BSVBI22_A1195. Alternatively: Isocitrate + NADP+ <=> 2-Oxoglutarate + CO2 + NADPH + H+ (R00267, EC 1.1.1.42). Catalysed by isocitrate dehydrogenase: BSVBI22_A1195.
4) 2-Oxoglutarate + Enzyme N6-(lipoyl)lysine => [Dihydrolipoyllysine-residue succinyltransferase] S-succinyldihydrolipoyllysine. 2-Oxoglutarate + Thiamin diphosphate <=> 3-Carboxy-1-hydroxypropyl-ThPP + CO2 (R00621, EC 1.2.4.2). Catalysed by 2-oxoglutarate dehydrogenase E1 component: sucA (BSVBI22_A1919). Then: 3-Carboxy-1-hydroxypropyl-ThPP + Enzyme N6-(lipoyl)lysine <=> [Dihydrolipoyllysine-residue succinyltransferase] S-succinyldihydrolipoyllysine + Thiamin diphosphate (R03316, EC 1.2.4.2). Catalysed by 2-oxoglutarate dehydrogenase E1 component: sucA. Alternatively: 2-Oxoglutarate + Enzyme N6-(lipoyl)lysine <=> [Dihydrolipoyllysine-residue succinyltransferase] S-succinyldihydrolipoyllysine + CO2 (R01700, EC 1.2.4.2). Catalysed by 2-oxoglutarate dehydrogenase E1 component: sucA.
5) [Dihydrolipoyllysine-residue succinyltransferase] S-succinyldihydrolipoyllysine <=> Succinyl-CoA + Enzyme N6-(dihydrolipoyl)lysine. Succinyl-CoA + Enzyme N6-(dihydrolipoyl)lysine <=> CoA + [Dihydrolipoyllysine-residue succinyltransferase] S-succinyldihydrolipoyllysine (R02570, EC 2.3.1.61). Catalysed by 2-oxoglutarate dehydrogenase E2 component (dihydrolipoamide succinyltransferase): sucB (BSVBI22_A1918).
6) Enzyme N6-(dihydrolipoyl)lysine <=> Enzyme N6-(lipoyl)lysine. Enzyme N6-(dihydrolipoyl)lysine + NAD+ <=> Enzyme N6-(lipoyl)lysine + NADH + H+ (R07618, EC 1.8.1.4). Catalysed by dihydrolipoyl dehydrogenase: lpdA-1 (BSVBI22_A1122), lpdA-2 (BSVBI22_A1914), lpdA-3 (BSVBI22_B0521).
7) Succinyl-CoA <=> Succinate. ATP + Succinate + CoA <=> ADP + Orthophosphate + Succinyl-CoA (R00405, EC 6.2.1.5). Catalysed by succinyl-CoA synthetase alpha subunit: sucD (BSVBI22_A1921); succinyl-CoA synthetase beta subunit: sucC (BSVBI22_A1922). Alternatively: Succinyl-CoA + Acetate <=> Acetyl-CoA + Succinate (R10343, EC 2.8.3.18). Catalysed by succinyl-CoA:acetate CoA-transferase: BSVBI22_A1054.
8) Succinate <=> Fumarate. Quinone + Succinate <=> Hydroquinone + Fumarate (R02164, EC 1.3.5.1). Catalysed by succinate dehydrogenase flavoprotein subunit: sdhA (BSVBI22_A1898); succinate dehydrogenase iron-sulfur subunit: sdhB (BSVBI22_A1897); succinate dehydrogenase cytochrome b subunit: sdhC (BSVBI22_A1900); succinate dehydrogenase membrane anchor subunit: BSVBI22_A1899.
9) Fumarate <=> (S)-Malate. (S)-Malate <=> Fumarate + H2O (R01082, EC 4.2.1.2). Catalysed by fumarate hydratase, class I: fumB (BSVBI22_A0957); fumarate hydratase, class II: fumC (BSVBI22_B0188).
10) (S)-Malate <=> Oxaloacetate. (S)-Malate + NAD+ <=> Oxaloacetate + NADH + H+ (R00342, EC 1.1.1.37). Catalysed by malate dehydrogenase: mdh (BSVBI22_A1923).

## Pyruvate oxidation, pyruvate => acetyl-CoA (module M00307, complete in this genome)
1) Pyruvate + Thiamin diphosphate => 2-(alpha-Hydroxyethyl)thiamine diphosphate. Pyruvate + Thiamin diphosphate <=> 2-(alpha-Hydroxyethyl)thiamine diphosphate + CO2 (R00014, EC 1.2.4.1). Catalysed by pyruvate dehydrogenase E1 component subunit alpha: pdhA (BSVBI22_A1125); pyruvate dehydrogenase E1 component subunit beta: pdhB (BSVBI22_A1124).
2) 2-(alpha-Hydroxyethyl)thiamine diphosphate + Enzyme N6-(lipoyl)lysine <=> [Dihydrolipoyllysine-residue acetyltransferase] S-acetyldihydrolipoyllysine + Thiamin diphosphate (R03270, EC 1.2.4.1). Catalysed by pyruvate dehydrogenase E1 component subunit alpha: pdhA; pyruvate dehydrogenase E1 component subunit beta: pdhB.
3) [Dihydrolipoyllysine-residue acetyltransferase] S-acetyldihydrolipoyllysine <=> Acetyl-CoA + Enzyme N6-(dihydrolipoyl)lysine. Acetyl-CoA + Enzyme N6-(dihydrolipoyl)lysine <=> CoA + [Dihydrolipoyllysine-residue acetyltransferase] S-acetyldihydrolipoyllysine (R02569, EC 2.3.1.12). Catalysed by pyruvate dehydrogenase E2 component (dihydrolipoyllysine-residue acetyltransferase): aceF (BSVBI22_A1123), BSVBI22_B0033.
- Alternative to steps 1-3: Pyruvate => Acetyl-CoA. Pyruvate + CoA + NAD+ <=> Acetyl-CoA + CO2 + NADH + H+ (R00209, EC 1.2.1.104). Catalysed by pyruvate dehydrogenase E1 component subunit alpha: pdhA; pyruvate dehydrogenase E1 component subunit beta: pdhB; dihydrolipoyl dehydrogenase: lpdA-1, lpdA-2, lpdA-3; pyruvate dehydrogenase E2 component (dihydrolipoyllysine-residue acetyltransferase): aceF, BSVBI22_B0033.
4) Enzyme N6-(dihydrolipoyl)lysine <=> Enzyme N6-(lipoyl)lysine. Reaction R07618 (lpdA-1, lpdA-2, lpdA-3), as in step 6 of module M00009.

## Further reactions
- Oxaloacetate => Phosphoenolpyruvate. ATP + Oxaloacetate <=> ADP + Phosphoenolpyruvate + CO2 (R00341, EC 4.1.1.49). Catalysed by phosphoenolpyruvate carboxykinase (ATP): pckA (BSVBI22_A2085).
- Pyruvate => Oxaloacetate. ATP + Pyruvate + HCO3- <=> ADP + Orthophosphate + Oxaloacetate (R00344, EC 6.4.1.1). Catalysed by pyruvate carboxylase: pyc (BSVBI22_A1777).

## Modules complete in this genome
- Citrate cycle, first carbon oxidation, oxaloacetate => 2-oxoglutarate (M00010)
- Citrate cycle, second carbon oxidation, 2-oxoglutarate => oxaloacetate (M00011)
- Gluconeogenesis, oxaloacetate => fructose-6P (M00003)
- Citrate cycle (TCA cycle, Krebs cycle) (M00009)
- Pyruvate oxidation, pyruvate => acetyl-CoA (M00307)
